A KEGG organism pathway
Organism: Rhizobium sp. N731 (Prokaryotes > Bacteria > Alphaproteobacteria > Rhizobium)
The steps and any description are KEGG's general ones. This genome's genes are matched to them by orthology.

## Reaction sequence 1
Step 1: Pyruvate + Thiamin diphosphate => 2-(alpha-Hydroxyethyl)thiamine diphosphate. Pyruvate + Thiamin diphosphate <=> 2-(alpha-Hydroxyethyl)thiamine diphosphate + CO2 (R00014, EC 1.2.4.1). Catalysed by pyruvate dehydrogenase E1 component subunit alpha: pdhA (AMK02_CH02004); pyruvate dehydrogenase E1 component subunit beta: pdhB (AMK02_CH02005).
Step 2: 2-(alpha-Hydroxyethyl)thiamine diphosphate + Enzyme N6-(lipoyl)lysine <=> [Dihydrolipoyllysine-residue acetyltransferase] S-acetyldihydrolipoyllysine + Thiamin diphosphate (R03270, EC 1.2.4.1). Catalysed by pyruvate dehydrogenase E1 component subunit alpha: pdhA; pyruvate dehydrogenase E1 component subunit beta: pdhB.
Step 3: [Dihydrolipoyllysine-residue acetyltransferase] S-acetyldihydrolipoyllysine => Acetyl-CoA + Enzyme N6-(dihydrolipoyl)lysine. Acetyl-CoA + Enzyme N6-(dihydrolipoyl)lysine <=> CoA + [Dihydrolipoyllysine-residue acetyltransferase] S-acetyldihydrolipoyllysine (R02569, EC 2.3.1.12). Catalysed by pyruvate dehydrogenase E2 component (dihydrolipoyllysine-residue acetyltransferase): pdhC (AMK02_CH02006).
  Alternative to steps 1-3: Pyruvate => Acetyl-CoA. Pyruvate + CoA + NAD+ <=> Acetyl-CoA + CO2 + NADH + H+ (R00209, EC 1.2.1.104). Catalysed by pyruvate dehydrogenase E1 component subunit alpha: pdhA; pyruvate dehydrogenase E1 component subunit beta: pdhB; dihydrolipoyl dehydrogenase: lpdA (AMK02_CH02009), AMK02_CH04008, lpdV (AMK02_PB00090); pyruvate dehydrogenase E2 component (dihydrolipoyllysine-residue acetyltransferase): pdhC.
Step 4: Enzyme N6-(dihydrolipoyl)lysine <=> Enzyme N6-(lipoyl)lysine. Enzyme N6-(dihydrolipoyl)lysine + NAD+ <=> Enzyme N6-(lipoyl)lysine + NADH + H+ (R07618, EC 1.8.1.4). Catalysed by dihydrolipoyl dehydrogenase: lpdA, AMK02_CH04008, lpdV.

## Reaction sequence 2
Step 1: Octanoyl-[acp] => [Lipoyl-carrier protein E2]-N6-octanoyl-L-lysine. Octanoyl-[acp] + Lipoyl-carrier protein E2 <=> [Lipoyl-carrier protein E2]-N6-octanoyl-L-lysine + Acyl-carrier protein (R12427, EC 2.3.1.181). Catalysed by lipoyl(octanoyl) transferase: lipB (AMK02_CH02292).
Step 2: [Lipoyl-carrier protein E2]-N6-octanoyl-L-lysine => Enzyme N6-(dihydrolipoyl)lysine. [Lipoyl-carrier protein E2]-N6-octanoyl-L-lysine + [Fe-S] cluster scaffold protein carrying a [4Fe-4S]2+ cluster + 2 S-Adenosyl-L-methionine + 2 Reduced [2Fe-2S] ferredoxin + 8 H+ <=> Enzyme N6-(dihydrolipoyl)lysine + [Fe-S] cluster scaffold protein + 2 Hydrogen sulfide + 4 Fe2+ + 2 L-Methionine + 2 5'-Deoxyadenosine + 2 Oxidized [2Fe-2S] ferredoxin (R12423, EC 2.8.1.8). Catalysed by lipoyl synthase: lipA (AMK02_CH02012).
Step 3: From the substrate of step 1: Octanoyl-[acp] => [Glycine cleavage system H]-N6-octanoyl-L-lysine. Octanoyl-[acp] + Glycine cleavage system H <=> [Glycine cleavage system H]-N6-octanoyl-L-lysine + Acyl-carrier protein (R12428, EC 2.3.1.181). Catalysed by lipoyl(octanoyl) transferase: lipB.
Step 4: [Glycine cleavage system H]-N6-octanoyl-L-lysine => Dihydrolipoylprotein. [Glycine cleavage system H]-N6-octanoyl-L-lysine + [Fe-S] cluster scaffold protein carrying a [4Fe-4S]2+ cluster + 2 S-Adenosyl-L-methionine + 2 Reduced [2Fe-2S] ferredoxin + 8 H+ <=> Dihydrolipoylprotein + [Fe-S] cluster scaffold protein + 2 Hydrogen sulfide + 4 Fe2+ + 2 L-Methionine + 2 5'-Deoxyadenosine + 2 Oxidized [2Fe-2S] ferredoxin (R12424, EC 2.8.1.8). Catalysed by lipoyl synthase: lipA.

## Reaction sequence 3
Step 1: Glycine + Lipoylprotein <=> [Protein]-S8-aminomethyldihydrolipoyllysine + CO2 (R03425, EC 1.4.4.2). Catalysed by glycine cleavage system P protein (glycine dehydrogenase): gcvP (AMK02_CH02313).
Step 2: [Protein]-S8-aminomethyldihydrolipoyllysine + Tetrahydrofolate <=> Dihydrolipoylprotein + 5,10-Methylenetetrahydrofolate + Ammonia (R04125, EC 2.1.2.10). Catalysed by glycine cleavage system T protein (aminomethyltransferase): gcvT (AMK02_CH02311).
Step 3: Dihydrolipoylprotein <=> Lipoylprotein. Dihydrolipoylprotein + NAD+ <=> Lipoylprotein + NADH + H+ (R03815, EC 1.8.1.4). Catalysed by dihydrolipoyl dehydrogenase: lpdA, AMK02_CH04008, lpdV.
Step 4: From the substrate of step 2: Glycine + Tetrahydrofolate => Ammonia + 5,10-Methylenetetrahydrofolate. Glycine + Tetrahydrofolate + NAD+ <=> 5,10-Methylenetetrahydrofolate + Ammonia + CO2 + NADH + H+ (R01221, EC 1.4.1.27). Catalysed by glycine cleavage system P protein (glycine dehydrogenase): gcvP; dihydrolipoyl dehydrogenase: lpdA, AMK02_CH04008, lpdV; glycine cleavage system T protein (aminomethyltransferase): gcvT; glycine cleavage system H protein: gcvH (AMK02_CH02312).

## Further reactions
  Links Enzyme N6-(dihydrolipoyl)lysine + 2-Methylpropanoyl-CoA and [Dihydrolipoyllysine-residue (2-methylpropanoyl)transferase] S-(2-methylpropanoyl)dihydrolipoyllysine. 2-Methylpropanoyl-CoA + Enzyme N6-(dihydrolipoyl)lysine <=> CoA + [Dihydrolipoyllysine-residue (2-methylpropanoyl)transferase] S-(2-methylpropanoyl)dihydrolipoyllysine (R02662, EC 2.3.1.168). Catalysed by 2-oxoisovalerate dehydrogenase E2 component (dihydrolipoyl transacylase): bkdB (AMK02_PB00089).
  Links Enzyme N6-(dihydrolipoyl)lysine + (S)-2-Methylbutanoyl-CoA and [Dihydrolipoyllysine-residue (2-methylpropanoyl)transferase] S-(2-methylbutanoyl)dihydrolipoyllysine. (S)-2-Methylbutanoyl-CoA + Enzyme N6-(dihydrolipoyl)lysine <=> CoA + [Dihydrolipoyllysine-residue (2-methylpropanoyl)transferase] S-(2-methylbutanoyl)dihydrolipoyllysine (R03174, EC 2.3.1.168). Catalysed by 2-oxoisovalerate dehydrogenase E2 component (dihydrolipoyl transacylase): bkdB.
  Links Enzyme N6-(dihydrolipoyl)lysine + 3-Methylbutanoyl-CoA and [Dihydrolipoyllysine-residue (2-methylpropanoyl)transferase] S-(3-methylbutanoyl)dihydrolipoyllysine. 3-Methylbutanoyl-CoA + Enzyme N6-(dihydrolipoyl)lysine <=> CoA + [Dihydrolipoyllysine-residue (2-methylpropanoyl)transferase] S-(3-methylbutanoyl)dihydrolipoyllysine (R04097, EC 2.3.1.168). Catalysed by 2-oxoisovalerate dehydrogenase E2 component (dihydrolipoyl transacylase): bkdB.
  2-Oxoglutarate + Thiamin diphosphate => 3-Carboxy-1-hydroxypropyl-ThPP. 2-Oxoglutarate + Thiamin diphosphate <=> 3-Carboxy-1-hydroxypropyl-ThPP + CO2 (R00621, EC 1.2.4.2). Catalysed by 2-oxoglutarate dehydrogenase E1 component: sucA (AMK02_CH04015).
  3-Carboxy-1-hydroxypropyl-ThPP + Enzyme N6-(lipoyl)lysine <=> [Dihydrolipoyllysine-residue succinyltransferase] S-succinyldihydrolipoyllysine + Thiamin diphosphate (R03316, EC 1.2.4.2). Catalysed by 2-oxoglutarate dehydrogenase E1 component: sucA.
  Links Thiamin diphosphate + 3-Methyl-2-oxobutanoic acid and 2-Methyl-1-hydroxypropyl-ThPP. 3-Methyl-2-oxobutanoic acid + Thiamin diphosphate <=> 2-Methyl-1-hydroxypropyl-ThPP + CO2 (R07599, EC 1.2.4.4). Catalysed by 2-oxoisovalerate dehydrogenase E1 component subunit alpha: bkdA1 (AMK02_PB00087); 2-oxoisovalerate dehydrogenase E1 component subunit beta: bkdA2 (AMK02_PB00088).
  Links 2-Methyl-1-hydroxypropyl-ThPP + Enzyme N6-(lipoyl)lysine and Thiamin diphosphate + [Dihydrolipoyllysine-residue (2-methylpropanoyl)transferase] S-(2-methylpropanoyl)dihydrolipoyllysine. 2-Methyl-1-hydroxypropyl-ThPP + Enzyme N6-(lipoyl)lysine <=> [Dihydrolipoyllysine-residue (2-methylpropanoyl)transferase] S-(2-methylpropanoyl)dihydrolipoyllysine + Thiamin diphosphate (R07600, EC 1.2.4.4). Catalysed by 2-oxoisovalerate dehydrogenase E1 component subunit alpha: bkdA1; 2-oxoisovalerate dehydrogenase E1 component subunit beta: bkdA2.
  Links Thiamin diphosphate + 4-Methyl-2-oxopentanoate and 3-Methyl-1-hydroxybutyl-ThPP. 4-Methyl-2-oxopentanoate + Thiamin diphosphate <=> 3-Methyl-1-hydroxybutyl-ThPP + CO2 (R07601, EC 1.2.4.4). Catalysed by 2-oxoisovalerate dehydrogenase E1 component subunit alpha: bkdA1; 2-oxoisovalerate dehydrogenase E1 component subunit beta: bkdA2.
  Links 3-Methyl-1-hydroxybutyl-ThPP + Enzyme N6-(lipoyl)lysine and Thiamin diphosphate + [Dihydrolipoyllysine-residue (2-methylpropanoyl)transferase] S-(3-methylbutanoyl)dihydrolipoyllysine. 3-Methyl-1-hydroxybutyl-ThPP + Enzyme N6-(lipoyl)lysine <=> [Dihydrolipoyllysine-residue (2-methylpropanoyl)transferase] S-(3-methylbutanoyl)dihydrolipoyllysine + Thiamin diphosphate (R07602, EC 1.2.4.4). Catalysed by 2-oxoisovalerate dehydrogenase E1 component subunit alpha: bkdA1; 2-oxoisovalerate dehydrogenase E1 component subunit beta: bkdA2.
  Links Thiamin diphosphate + (S)-3-Methyl-2-oxopentanoic acid and 2-Methyl-1-hydroxybutyl-ThPP. (S)-3-Methyl-2-oxopentanoic acid + Thiamin diphosphate <=> 2-Methyl-1-hydroxybutyl-ThPP + CO2 (R07603, EC 1.2.4.4). Catalysed by 2-oxoisovalerate dehydrogenase E1 component subunit alpha: bkdA1; 2-oxoisovalerate dehydrogenase E1 component subunit beta: bkdA2.
  Links 2-Methyl-1-hydroxybutyl-ThPP + Enzyme N6-(lipoyl)lysine and Thiamin diphosphate + [Dihydrolipoyllysine-residue (2-methylpropanoyl)transferase] S-(2-methylbutanoyl)dihydrolipoyllysine. 2-Methyl-1-hydroxybutyl-ThPP + Enzyme N6-(lipoyl)lysine <=> [Dihydrolipoyllysine-residue (2-methylpropanoyl)transferase] S-(2-methylbutanoyl)dihydrolipoyllysine + Thiamin diphosphate (R07604, EC 1.2.4.4). Catalysed by 2-oxoisovalerate dehydrogenase E1 component subunit alpha: bkdA1; 2-oxoisovalerate dehydrogenase E1 component subunit beta: bkdA2.
  [Dihydrolipoyllysine-residue succinyltransferase] S-glutaryldihydrolipoyllysine => Enzyme N6-(dihydrolipoyl)lysine + Glutaryl-CoA. Glutaryl-CoA + Enzyme N6-(dihydrolipoyl)lysine <=> CoA + [Dihydrolipoyllysine-residue succinyltransferase] S-glutaryldihydrolipoyllysine (R02571, EC 2.3.1.61). Catalysed by 2-oxoglutarate dehydrogenase E2 component (dihydrolipoamide succinyltransferase): sucB (AMK02_CH04013).
  [Dihydrolipoyllysine-residue succinyltransferase] S-succinyldihydrolipoyllysine => Succinyl-CoA + Enzyme N6-(dihydrolipoyl)lysine. Succinyl-CoA + Enzyme N6-(dihydrolipoyl)lysine <=> CoA + [Dihydrolipoyllysine-residue succinyltransferase] S-succinyldihydrolipoyllysine (R02570, EC 2.3.1.61). Catalysed by 2-oxoglutarate dehydrogenase E2 component (dihydrolipoamide succinyltransferase): sucB.

The pathway described above: Lipoic acid metabolism - Rhizobium sp. N731
KEGG pathway rhx00785
Class: Metabolism > Metabolism of cofactors and vitamins

## Modules complete in this genome
  Glycine cleavage system (M00621)
  Pyruvate oxidation, pyruvate => acetyl-CoA (M00307)
  Lipoic acid biosynthesis, plants and bacteria, octanoyl-ACP => dihydrolipoyl-E2/H (M00881)
